Metabolic pathways - Sphingomonas sediminicola (part 3 of 5)
KEGG pathway ssed01100
Organism: Sphingomonas sediminicola (Prokaryotes > Bacteria > Alphaproteobacteria > Sphingomonas)
Projected from a reference pathway through KEGG orthologs, so not all of it need apply to this organism.

Molybdenum cofactor biosynthesis, GTP => molybdenum cofactor (module M00880, partly present):
(1) GTP <=> (8S)-3',8-Cyclo-7,8-dihydroguanosine 5'-triphosphate. GTP + S-Adenosyl-L-methionine + Reduced acceptor <=> (8S)-3',8-Cyclo-7,8-dihydroguanosine 5'-triphosphate + 5'-Deoxyadenosine + L-Methionine + Acceptor (R09394, EC 4.1.99.22). Catalysed by GTP 3',8-cyclase: moaA (H9L14_00630).
(2) (8S)-3',8-Cyclo-7,8-dihydroguanosine 5'-triphosphate <=> Precursor Z. (8S)-3',8-Cyclo-7,8-dihydroguanosine 5'-triphosphate + H2O <=> Precursor Z + Diphosphate (R11372, EC 4.6.1.17). Catalysed by cyclic pyranopterin monophosphate synthase: moaC (H9L14_00570).
(3) Precursor Z <=> Molybdopterin. Precursor Z + 2 Thiocarboxy-[sulfur-carrier protein] <=> Molybdopterin + 2 Sulfur-carrier protein (R09395, EC 2.8.1.12). Catalysed by molybdopterin synthase catalytic subunit: H9L14_00560.
(4) Molybdopterin <=> Adenylated molybdopterin. ATP + Molybdopterin <=> Diphosphate + Adenylated molybdopterin (R09726, EC 2.7.7.75). Catalysed by molybdopterin adenylyltransferase: moaB (H9L14_00565).
(5) Adenylated molybdopterin <=> Molybdoenzyme molybdenum cofactor. Reaction R09735. No gene is listed for this step.

Adenine ribonucleotide degradation, AMP => Urate (module M00958, partly present):
(1) AMP <=> IMP. Reaction R00181. No gene is listed for this step.
(2) IMP <=> Inosine. IMP + H2O <=> Inosine + Orthophosphate (R01126, EC 3.1.3.5). Catalysed by 5'-nucleotidase: H9L14_09595; 5'/3'-nucleotidase: surE (H9L14_07255).
(3) From the substrate of step 1: AMP <=> Adenosine. AMP + H2O <=> Adenosine + Orthophosphate (R00183, EC 3.1.3.5). Catalysed by 5'-nucleotidase: H9L14_09595; 5'/3'-nucleotidase: surE.
(4) Adenosine <=> Inosine. Adenosine + H2O <=> Inosine + Ammonia (R01560, EC 3.5.4.4). Catalysed by purine-nucleoside/S-methyl-5'-thioadenosine phosphorylase / adenosine deaminase: pgeF (H9L14_11655).
(5) Inosine <=> Hypoxanthine. Inosine + Orthophosphate <=> Hypoxanthine + alpha-D-Ribose 1-phosphate (R01863, EC 2.4.2.1). Catalysed by purine-nucleoside/S-methyl-5'-thioadenosine phosphorylase / adenosine deaminase: pgeF.
(6) Hypoxanthine <=> Xanthine. Reaction R01768 or R01769. No gene is listed for this step.
(7) Xanthine <=> Urate. Reaction R02103 or R02107. No gene is listed for this step.

CDP-Abe biosynthesis, Glc-1P => CDP-Abe (module M01030, partly present):
(1) D-Glucose 1-phosphate <=> CDP-glucose. CTP + D-Glucose 1-phosphate <=> Diphosphate + CDP-glucose (R00956, EC 2.7.7.33). Catalysed by glucose-1-phosphate cytidylyltransferase: rfbF (H9L14_12100).
(2) CDP-glucose <=> CDP-4-dehydro-6-deoxy-D-glucose. CDP-glucose <=> CDP-4-dehydro-6-deoxy-D-glucose + H2O (R02426, EC 4.2.1.45). Catalysed by CDP-glucose 4,6-dehydratase: rfbG (H9L14_12095).
(3) CDP-4-dehydro-6-deoxy-D-glucose <=> CDP-4-dehydro-3,6-dideoxy-D-glucose. CDP-4-dehydro-3,6-dideoxy-D-glucose + NAD+ + H2O <=> CDP-4-dehydro-6-deoxy-D-glucose + NADH + H+ (R03391, EC 1.17.1.1). Catalysed by CDP-4-dehydro-6-deoxyglucose reductase, E1: H9L14_12090. Alternatively: CDP-4-dehydro-3,6-dideoxy-D-glucose + NADP+ + H2O <=> CDP-4-dehydro-6-deoxy-D-glucose + NADPH + H+ (R03392, EC 1.17.1.1). Catalysed by CDP-4-dehydro-6-deoxyglucose reductase, E1: H9L14_12090.
(4) CDP-4-dehydro-3,6-dideoxy-D-glucose <=> CDP-abequose. Reaction R08711. No gene is listed for this step.

Methionine degradation (module M00035, partly present):
(1) L-Methionine <=> S-Adenosyl-L-methionine. Orthophosphate + Diphosphate + S-Adenosyl-L-methionine <=> ATP + L-Methionine + H2O (R00177, EC 2.5.1.6). Catalysed by S-adenosylmethionine synthetase: H9L14_00930.
(2) S-Adenosyl-L-methionine <=> S-Adenosyl-L-homocysteine. S-Adenosyl-L-methionine + DNA cytosine <=> S-Adenosyl-L-homocysteine + 5-Methylcytosine in DNA (R04858, EC 2.1.1.37). Catalysed by DNA (cytosine-5)-methyltransferase 1: H9L14_14195.
(3) S-Adenosyl-L-homocysteine <=> L-Homocysteine. S-Adenosyl-L-homocysteine + H2O <=> Adenosine + L-Homocysteine (R00192, EC 3.13.2.1). Catalysed by adenosylhomocysteinase: H9L14_06840.
(4) L-Serine + L-Homocysteine <=> L-Cystathionine. Reaction R01290. No gene is listed for this step.

CMP-KDO biosynthesis, ribulose-5P => CMP-KDO (module M00063, partly present):
(1) D-Ribulose 5-phosphate <=> D-Arabinose 5-phosphate. D-Arabinose 5-phosphate <=> D-Ribulose 5-phosphate (R01530, EC 5.3.1.13). Catalysed by arabinose-5-phosphate isomerase: H9L14_07190.
(2) D-Arabinose 5-phosphate <=> 3-Deoxy-D-manno-octulosonate 8-phosphate. 3-Deoxy-D-manno-octulosonate 8-phosphate + Orthophosphate <=> Phosphoenolpyruvate + D-Arabinose 5-phosphate + H2O (R03254, EC 2.5.1.55). Catalysed by 2-dehydro-3-deoxyphosphooctonate aldolase (KDO 8-P synthase): kdsA (H9L14_07170).
(3) 3-Deoxy-D-manno-octulosonate 8-phosphate <=> 3-Deoxy-D-manno-octulosonate. Reaction R03350. No gene is listed for this step.
(4) 3-Deoxy-D-manno-octulosonate <=> CMP-3-deoxy-D-manno-octulosonate. CTP + 3-Deoxy-D-manno-octulosonate <=> Diphosphate + CMP-3-deoxy-D-manno-octulosonate (R03351, EC 2.7.7.38). Catalysed by 3-deoxy-manno-octulosonate cytidylyltransferase (CMP-KDO synthetase): H9L14_07185.

Histidine degradation, histidine => N-formiminoglutamate => glutamate (module M00045, partly present):
(1) L-Histidine <=> Urocanate. Reaction R01168. No gene is listed for this step.
(2) Urocanate <=> 4-Imidazolone-5-propanoate. 4-Imidazolone-5-propanoate <=> Urocanate + H2O (R02914, EC 4.2.1.49). Catalysed by urocanate hydratase: hutU (H9L14_13945).
(3) 4-Imidazolone-5-propanoate <=> N-Formimino-L-glutamate. 4-Imidazolone-5-propanoate + H2O <=> N-Formimino-L-glutamate (R02288, EC 3.5.2.7). Catalysed by imidazolonepropionase: H9L14_13940.
(4) N-Formimino-L-glutamate <=> N-Formyl-L-glutamate. Reaction R02286. No gene is listed for this step.
(5) N-Formyl-L-glutamate <=> L-Glutamate. Reaction R00525. No gene is listed for this step.
- Alternative to steps 4-5: N-Formimino-L-glutamate <=> L-Glutamate. N-Formimino-L-glutamate + H2O <=> L-Glutamate + Formamide (R02285, EC 3.5.3.8). Catalysed by formiminoglutamase: H9L14_13935.

Propanoyl-CoA metabolism, propanoyl-CoA => succinyl-CoA (module M00741, partly present):
(1) Propanoyl-CoA <=> (S)-Methylmalonyl-CoA. ATP + Propanoyl-CoA + HCO3- <=> ADP + Orthophosphate + (S)-Methylmalonyl-CoA (R01859, EC 6.4.1.3). Catalysed by propionyl-CoA carboxylase beta subunit: H9L14_01550.
(2) (S)-Methylmalonyl-CoA <=> (R)-Methylmalonyl-CoA. (R)-Methylmalonyl-CoA <=> (S)-Methylmalonyl-CoA (R02765, EC 5.1.99.1). Catalysed by methylmalonyl-CoA/ethylmalonyl-CoA epimerase: mce (H9L14_01540).
(3) (R)-Methylmalonyl-CoA <=> Succinyl-CoA (R00833, EC 5.4.99.2). Catalysed by methylmalonyl-CoA mutase: scpA (H9L14_01525).

Ketone body biosynthesis, acetyl-CoA => acetoacetate/3-hydroxybutyrate/acetone (module M00088, partly present):
(1) Acetyl-CoA <=> Acetoacetyl-CoA. 2 Acetyl-CoA <=> CoA + Acetoacetyl-CoA (R00238, EC 2.3.1.9). Catalysed by acetyl-CoA C-acetyltransferase: H9L14_09020.
(2) Acetoacetyl-CoA + Acetyl-CoA <=> (S)-3-Hydroxy-3-methylglutaryl-CoA. Reaction R01978. No gene is listed for this step.
(3) (S)-3-Hydroxy-3-methylglutaryl-CoA <=> Acetoacetate + Acetyl-CoA. Reaction R01360 (H9L14_04585), as in step 8 of module M00036.
(4) Acetoacetate <=> (R)-3-Hydroxybutanoate. (R)-3-Hydroxybutanoate + NAD+ <=> Acetoacetate + NADH + H+ (R01361, EC 1.1.1.30). Catalysed by 3-hydroxybutyrate dehydrogenase: H9L14_00280, H9L14_01105.
(5) From the product of step 3: Acetoacetate <=> Acetone. Reaction R01366. No gene is listed for this step.

Thiamine biosynthesis, archaea, AIR (+ NAD+) => TMP/TPP (module M00896, partly present):
(1) Glycine + NAD+ <=> ADP-5-ethyl-4-methylthiazole-2-carboxylate. Reaction R12026. No gene is listed for this step.
(2) ADP-5-ethyl-4-methylthiazole-2-carboxylate <=> 2-(2-Carboxy-4-methylthiazol-5-yl)ethyl phosphate. Reaction R10711. No gene is listed for this step.
(3) New starting compound: Aminoimidazole ribotide <=> 4-Amino-2-methyl-5-(phosphooxymethyl)pyrimidine. Aminoimidazole ribotide + S-Adenosyl-L-methionine <=> 4-Amino-2-methyl-5-(phosphooxymethyl)pyrimidine + 5'-Deoxyadenosine + L-Methionine + Formate + CO (R03472, EC 4.1.99.17). Catalysed by phosphomethylpyrimidine synthase: thiC (H9L14_12680).
(4) 4-Amino-2-methyl-5-(phosphooxymethyl)pyrimidine <=> 4-Amino-5-hydroxymethyl-2-methylpyrimidine diphosphate. Reaction R04509. No gene is listed for this step.
(5) 4-Amino-5-hydroxymethyl-2-methylpyrimidine diphosphate + 2-(2-Carboxy-4-methylthiazol-5-yl)ethyl phosphate <=> Thiamin monophosphate. 4-Amino-5-hydroxymethyl-2-methylpyrimidine diphosphate + 2-(2-Carboxy-4-methylthiazol-5-yl)ethyl phosphate <=> Thiamin monophosphate + Diphosphate + CO2 (R10712, EC 2.5.1.3). Catalysed by thiamine-phosphate pyrophosphorylase: H9L14_07420, H9L14_13050.
(6) Thiamin monophosphate <=> Thiamin diphosphate. ATP + Thiamin monophosphate <=> ADP + Thiamin diphosphate (R00617, EC 2.7.4.16). Catalysed by thiamine-monophosphate kinase: thiL (H9L14_12140).

C10-C20 isoprenoid biosynthesis, bacteria (module M00364, partly present):
(1) Dimethylallyl diphosphate + Isopentenyl diphosphate <=> Geranyl diphosphate. Dimethylallyl diphosphate + Isopentenyl diphosphate <=> Diphosphate + Geranyl diphosphate (R01658, EC 2.5.1.1). Catalysed by farnesyl diphosphate synthase: H9L14_04125.
(2) Geranyl diphosphate + Isopentenyl diphosphate <=> trans,trans-Farnesyl diphosphate. Geranyl diphosphate + Isopentenyl diphosphate <=> Diphosphate + trans,trans-Farnesyl diphosphate (R02003, EC 2.5.1.10). Catalysed by farnesyl diphosphate synthase: H9L14_04125.
(3) trans,trans-Farnesyl diphosphate + Isopentenyl diphosphate <=> Geranylgeranyl diphosphate. Reaction R02061. No gene is listed for this step.

Adenine ribonucleotide biosynthesis, IMP => ADP,ATP (module M00049, partly present):
(1) IMP <=> N6-(1,2-Dicarboxyethyl)-AMP. Reaction R01135. No gene is listed for this step.
(2) N6-(1,2-Dicarboxyethyl)-AMP <=> AMP. Reaction R01083. No gene is listed for this step.
(3) AMP <=> ADP. ATP + AMP <=> 2 ADP (R00127, EC 2.7.4.3). Catalysed by adenylate kinase: H9L14_09810.
(4) ADP <=> ATP. ATP + NDP <=> ADP + Nucleoside triphosphate (R00331, EC 2.7.4.6). Catalysed by nucleoside-diphosphate kinase: ndk.

Phosphatidylethanolamine (PE) biosynthesis, PA => PS => PE (module M00093, partly present):
(1) Phosphatidate <=> CDP-diacylglycerol. Reaction R01799. No gene is listed for this step.
(2) CDP-diacylglycerol <=> Phosphatidylserine. CDP-diacylglycerol + L-Serine <=> CMP + Phosphatidylserine (R01800, EC 2.7.8.8). Catalysed by CDP-diacylglycerol---serine O-phosphatidyltransferase: H9L14_06095.
(3) Phosphatidylserine <=> Phosphatidylethanolamine. Phosphatidylserine <=> Phosphatidylethanolamine + CO2 (R02055, EC 4.1.1.65). Catalysed by phosphatidylserine decarboxylase: H9L14_06090.

Guanine ribonucleotide degradation, GMP => Urate (module M00959, partly present):
(1) GMP <=> Guanosine. GMP + H2O <=> Guanosine + Orthophosphate (R01227, EC 3.1.3.5). Catalysed by 5'-nucleotidase: H9L14_09595; 5'/3'-nucleotidase: surE.
(2) Guanosine <=> Guanine. Guanosine + Orthophosphate <=> Guanine + alpha-D-Ribose 1-phosphate (R02147, EC 2.4.2.1). Catalysed by purine-nucleoside/S-methyl-5'-thioadenosine phosphorylase / adenosine deaminase: pgeF.
(3) Guanine <=> Xanthine. Reaction R01676. No gene is listed for this step.
(4) Xanthine <=> Urate. Reaction R02103 or R02107. No gene is listed for this step.

UDP-GalNAcA biosynthesis, UDP-GlcNAc => UDP-GalNAcA (module M01036, partly present):
(1) UDP-N-acetyl-alpha-D-glucosamine <=> UDP-N-acetyl-2-amino-2-deoxy-D-glucuronate. Reaction R00421. No gene is listed for this step.
(2) UDP-N-acetyl-2-amino-2-deoxy-D-glucuronate <=> UDP-N-acetyl-D-galactosaminuronic acid (R08706, EC 5.1.3.45). Catalysed by UDP-N-acetylglucosamine/UDP-N-acetyl-alpha-D-glucosaminouronate 4-epimerase: H9L14_05000.
(3) From the substrate of step 1: UDP-N-acetyl-alpha-D-glucosamine <=> UDP-N-acetyl-D-galactosamine (R00418, EC 5.1.3.7). Catalysed by UDP-N-acetylglucosamine/UDP-N-acetyl-alpha-D-glucosaminouronate 4-epimerase: H9L14_05000.
(4) UDP-N-acetyl-D-galactosamine <=> UDP-N-acetyl-D-galactosaminuronic acid. Reaction R06894. No gene is listed for this step.

UDP-Xyl/L-Ara biosynthesis, UDP-Glc => UDP-Xyl => UDP-L-Ala (module M00997, partly present):
(1) UDP-glucose <=> UDP-glucuronate. UDP-glucose + H2O + 2 NAD+ <=> UDP-glucuronate + 2 NADH + 2 H+ (R00286, EC 1.1.1.22). Catalysed by UDPglucose 6-dehydrogenase: H9L14_08230.
(2) UDP-glucuronate <=> UDP-D-xylose. UDP-glucuronate <=> UDP-D-xylose + CO2 (R01384, EC 4.1.1.35). Catalysed by UDP-glucuronate decarboxylase: H9L14_02375.
(3) UDP-D-xylose <=> UDP-L-arabinose. Reaction R01473. No gene is listed for this step.

Lutein biosynthesis, plants, lycopene => lutein (module M01040, partly present):
(1) Lycopene <=> delta-Carotene. Reaction R06963. No gene is listed for this step.
(2) delta-Carotene <=> alpha-Carotene (R06962, EC 5.5.1.19). Catalysed by lycopene beta-cyclase: H9L14_04460.
(3) alpha-Carotene <=> Zeinoxanthin. alpha-Carotene + 2 Reduced ferredoxin + H+ + Oxygen <=> Zeinoxanthin + 2 Oxidized ferredoxin + H2O (R07530, EC 1.14.15.24). Catalysed by beta-carotene 3-hydroxylase: H9L14_04435.
(4) Zeinoxanthin <=> Lutein. Reaction R07531. No gene is listed for this step.

UDP-MurNAc biosynthesis, anhMurNAc => UDP-MurNAc (module M00996, partly present):
(1) 1,6-Anhydro-N-acetyl-beta-muramate <=> N-Acetylmuramic acid 6-phosphate. Reaction R12755. No gene is listed for this step.
(2) N-Acetylmuramic acid 6-phosphate <=> N-Acetylmuramate. Reaction R11785. No gene is listed for this step.
(3) N-Acetylmuramate <=> N-Acetylmuramic acid alpha-1-phosphate. N-Acetylmuramate + ATP <=> N-Acetylmuramic acid alpha-1-phosphate + ADP (R11024, EC 2.7.1.221). Catalysed by N-acetylmuramate 1-kinase: H9L14_06800.
(4) N-Acetylmuramic acid alpha-1-phosphate <=> UDP-N-acetylmuramate. N-Acetylmuramic acid alpha-1-phosphate + UTP <=> UDP-N-acetylmuramate + Diphosphate (R11025, EC 2.7.7.99). Catalysed by N-acetyl-alpha-D-muramate 1-phosphate uridylyltransferase: H9L14_06795.

Further reactions:
- Palmitoyl-CoA <=> trans-Hexadec-2-enoyl-CoA. Palmitoyl-CoA + FAD <=> trans-Hexadec-2-enoyl-CoA + FADH2 (R01279, EC 1.3.8.7). Catalysed by acyl-CoA dehydrogenase: H9L14_01505.
- trans-Hexadec-2-enoyl-CoA <=> (S)-3-Hydroxyhexadecanoyl-CoA. (S)-3-Hydroxyhexadecanoyl-CoA <=> trans-Hexadec-2-enoyl-CoA + H2O (R04738, EC 4.2.1.17). Catalysed by enoyl-CoA hydratase: H9L14_00845.
- Tetradecanoyl-CoA <=> trans-Tetradec-2-enoyl-CoA. Tetradecanoyl-CoA + FAD <=> trans-Tetradec-2-enoyl-CoA + FADH2 (R03990, EC 1.3.8.7). Catalysed by acyl-CoA dehydrogenase: H9L14_01505.
- trans-Tetradec-2-enoyl-CoA <=> (S)-3-Hydroxytetradecanoyl-CoA. (S)-3-Hydroxytetradecanoyl-CoA <=> trans-Tetradec-2-enoyl-CoA + H2O (R04740, EC 4.2.1.17). Catalysed by enoyl-CoA hydratase: H9L14_00845.
- Lauroyl-CoA <=> 2-trans-Dodecenoyl-CoA. Lauroyl-CoA + FAD <=> 2-trans-Dodecenoyl-CoA + FADH2 (R03857, EC 1.3.8.7). Catalysed by acyl-CoA dehydrogenase: H9L14_01505.
- 2-trans-Dodecenoyl-CoA <=> (S)-3-Hydroxydodecanoyl-CoA. (S)-3-Hydroxydodecanoyl-CoA <=> 2-trans-Dodecenoyl-CoA + H2O (R04170, EC 4.2.1.17). Catalysed by enoyl-CoA hydratase: H9L14_00845.
- Decanoyl-CoA <=> trans-Dec-2-enoyl-CoA. Decanoyl-CoA + FAD <=> trans-Dec-2-enoyl-CoA + FADH2 (R04754, EC 1.3.8.7). Catalysed by acyl-CoA dehydrogenase: H9L14_01505.
- trans-Dec-2-enoyl-CoA <=> (S)-Hydroxydecanoyl-CoA. (S)-Hydroxydecanoyl-CoA <=> trans-Dec-2-enoyl-CoA + H2O (R04744, EC 4.2.1.17). Catalysed by enoyl-CoA hydratase: H9L14_00845.
- Octanoyl-CoA <=> trans-Oct-2-enoyl-CoA. Octanoyl-CoA + FAD <=> trans-Oct-2-enoyl-CoA + FADH2 (R03777, EC 1.3.8.7). Catalysed by acyl-CoA dehydrogenase: H9L14_01505.
- trans-Oct-2-enoyl-CoA <=> (S)-3-Hydroxyoctanoyl-CoA. (S)-3-Hydroxyoctanoyl-CoA <=> trans-Oct-2-enoyl-CoA + H2O (R04746, EC 4.2.1.17). Catalysed by enoyl-CoA hydratase: H9L14_00845.
- Hexanoyl-CoA <=> trans-Hex-2-enoyl-CoA. Hexanoyl-CoA + FAD <=> trans-Hex-2-enoyl-CoA + FADH2 (R04751, EC 1.3.8.7). Catalysed by acyl-CoA dehydrogenase: H9L14_01505.
- trans-Hex-2-enoyl-CoA <=> (S)-Hydroxyhexanoyl-CoA. (S)-Hydroxyhexanoyl-CoA <=> trans-Hex-2-enoyl-CoA + H2O (R04749, EC 4.2.1.17). Catalysed by enoyl-CoA hydratase: H9L14_00845.
- 3-Oxohexanoyl-CoA <=> Butanoyl-CoA + Acetyl-CoA. Acetyl-CoA + Butanoyl-CoA <=> CoA + 3-Oxohexanoyl-CoA (R01177, EC 2.3.1.9). Catalysed by acetyl-CoA C-acetyltransferase: H9L14_09020.
- Butanoyl-CoA <=> Crotonoyl-CoA. Butanoyl-CoA + FAD <=> FADH2 + Crotonoyl-CoA (R01175, EC 1.3.8.7). Catalysed by acyl-CoA dehydrogenase: H9L14_01505.
- Crotonoyl-CoA <=> (S)-3-Hydroxybutanoyl-CoA. (S)-3-Hydroxybutanoyl-CoA <=> Crotonoyl-CoA + H2O (R03026, EC 4.2.1.17). Catalysed by enoyl-CoA hydratase: H9L14_00845.
- Acetyl-CoA <=> Malonyl-CoA. ATP + Acetyl-CoA + HCO3- <=> ADP + Orthophosphate + Malonyl-CoA (R00742, EC 6.4.1.2). Catalysed by acetyl-CoA carboxylase carboxyl transferase subunit alpha: H9L14_03860; acetyl-CoA carboxylase carboxyl transferase subunit beta: H9L14_09460; acetyl-CoA carboxylase biotin carboxyl carrier protein: accB (H9L14_03135).
- 3-Hydroxypropionyl-CoA <=> Propenoyl-CoA. 3-Hydroxypropionyl-CoA <=> Propenoyl-CoA + H2O (R03045, EC 4.2.1.17). Catalysed by enoyl-CoA hydratase: H9L14_00845.
- Succinate <=> Fumarate. Quinone + Succinate <=> Hydroquinone + Fumarate (R02164, EC 1.3.5.1). Catalysed by succinate dehydrogenase cytochrome b subunit: sdhC (H9L14_11155); succinate dehydrogenase membrane anchor subunit: sdhD (H9L14_11150).
- 2-Hydroxymuconate <=> gamma-Oxalocrotonate (R03966, EC 5.3.2.6). Catalysed by 4-oxalocrotonate tautomerase: H9L14_13335.
- 2-Hydroxy-5-methyl-cis,cis-muconate <=> 2-Oxo-5-methyl-cis-muconate (R05389, EC 5.3.2.6). Catalysed by 4-oxalocrotonate tautomerase: H9L14_13335.
- Pyruvate <=> Phosphoenolpyruvate. ATP + Pyruvate + H2O <=> AMP + Phosphoenolpyruvate + Orthophosphate (R00199, EC 2.7.9.2). Catalysed by pyruvate, water dikinase: ppsA (H9L14_02235).
- Oxaloacetate <=> (S)-Malate. (S)-Malate + NAD+ <=> Oxaloacetate + NADH + H+ (R00342, EC 1.1.1.37). Catalysed by malate dehydrogenase: mdh (H9L14_10105).
- Succinate <=> Succinyl-CoA. ATP + Succinate + CoA <=> ADP + Orthophosphate + Succinyl-CoA (R00405, EC 6.2.1.5). Catalysed by succinyl-CoA synthetase alpha subunit: sucD (H9L14_10095).
- Succinyl-CoA <=> 2-Oxoglutarate. 2 Reduced ferredoxin + Succinyl-CoA + CO2 + 2 H+ <=> 2 Oxidized ferredoxin + 2-Oxoglutarate + CoA (R01197, EC 1.2.7.11, 1.2.7.3). Catalysed by 2-oxoglutarate/2-oxoacid ferredoxin oxidoreductase subunit beta: H9L14_03740.
- (2S)-Ethylmalonyl-CoA <=> (2R)-Ethylmalonyl-CoA (R09979, EC 5.1.99.1). Catalysed by methylmalonyl-CoA/ethylmalonyl-CoA epimerase: mce.
- 5'-Methylthioadenosine <=> S-Methyl-5-thio-D-ribose 1-phosphate. 5'-Methylthioadenosine + Orthophosphate <=> Adenine + S-Methyl-5-thio-D-ribose 1-phosphate (R01402, EC 2.4.2.28). Catalysed by purine-nucleoside/S-methyl-5'-thioadenosine phosphorylase / adenosine deaminase: pgeF.
- 4-Methylthio-2-oxobutanoic acid <=> L-Methionine. 4-Methylthio-2-oxobutanoic acid + L-Glutamate <=> L-Methionine + 2-Oxoglutarate (R07396, EC 2.6.1.57). Catalysed by aromatic-amino-acid transaminase: H9L14_08755.
- Geranylgeranyl diphosphate <=> Prephytoene diphosphate. 2 Geranylgeranyl diphosphate <=> Diphosphate + Prephytoene diphosphate (R02065, EC 2.5.1.32). Catalysed by 15-cis-phytoene synthase: H9L14_04445, H9L14_06570.
- Prephytoene diphosphate <=> 15-cis-Phytoene. Prephytoene diphosphate <=> Diphosphate + 15-cis-Phytoene (R04218, EC 2.5.1.32). Catalysed by 15-cis-phytoene synthase: H9L14_04445, H9L14_06570.
- 5-Oxopentanoate <=> Glutarate. 5-Oxopentanoate + NAD+ + H2O <=> Glutarate + NADH + H+ (R02401, EC 1.2.1.20). Catalysed by succinate-semialdehyde dehydrogenase / glutarate-semialdehyde dehydrogenase: H9L14_03175, H9L14_10920.
- L-2-Aminoadipate 6-semialdehyde <=> L-2-Aminoadipate (R13037). Catalysed by L-aminoadipate-semialdehyde dehydrogenase: H9L14_04970.
- Hydrogenobyrinate a,c diamide <=> Cob(II)yrinate a,c diamide. Hydrogenobyrinate a,c diamide + Cobalt ion + ATP + H2O <=> Cob(II)yrinate a,c diamide + Orthophosphate + ADP + H+ (R05227, EC 6.6.1.2). Catalysed by cobaltochelatase CobS: cobS (H9L14_11970); cobaltochelatase CobT: cobT (H9L14_11965).
- Glycine <=> Ammonia. Glycine + Tetrahydrofolate + NAD+ <=> 5,10-Methylenetetrahydrofolate + Ammonia + CO2 + NADH + H+ (R01221, EC 1.4.1.27). Catalysed by glycine cleavage system P protein (glycine dehydrogenase) subunit 1: gcvPA (H9L14_07885); dihydrolipoyl dehydrogenase: lpdA.
- Demethylmenaquinol <=> Menaquinol. Demethylmenaquinol + S-Adenosyl-L-methionine <=> Menaquinol + S-Adenosyl-L-homocysteine (R09736, EC 2.1.1.163). Catalysed by demethylmenaquinone methyltransferase / 2-methoxy-6-polyprenyl-1,4-benzoquinol methylase: H9L14_07605.
- L-Homocysteine <=> L-Methionine. 5-Methyltetrahydrofolate + L-Homocysteine <=> Tetrahydrofolate + L-Methionine (R00946, EC 2.1.1.13). Catalysed by 5-methyltetrahydrofolate--homocysteine methyltransferase: H9L14_10135.
- Cob(II)yrinate a,c diamide <=> Adenosyl cobyrinate a,c diamide. 2 ATP + 2 Cob(II)yrinate a,c diamide + [Reduced NADPH---hemoprotein reductase] <=> 2 Triphosphate + 2 Adenosyl cobyrinate a,c diamide + [Oxidized NADPH---hemoprotein reductase] (R12184, EC 2.5.1.17). Catalysed by cob(I)alamin adenosyltransferase: H9L14_12535.
- Phenylacetyl-CoA <=> 2-(1,2-Epoxy-1,2-dihydrophenyl)acetyl-CoA. Phenylacetyl-CoA + Oxygen + NADPH + H+ <=> 2-(1,2-Epoxy-1,2-dihydrophenyl)acetyl-CoA + H2O + NADP+ (R09838, EC 1.14.13.149). Catalysed by ring-1,2-phenylacetyl-CoA epoxidase subunit PaaA: paaA (H9L14_08775); ring-1,2-phenylacetyl-CoA epoxidase subunit PaaB: paaB (H9L14_08770); ring-1,2-phenylacetyl-CoA epoxidase subunit PaaC: paaC (H9L14_08765); ring-1,2-phenylacetyl-CoA epoxidase subunit PaaE: H9L14_08760.
- 2-(1,2-Epoxy-1,2-dihydrophenyl)acetyl-CoA <=> 2-Oxepin-2(3H)-ylideneacetyl-CoA (R09837, EC 5.3.3.18). Catalysed by 2-(1,2-epoxy-1,2-dihydrophenyl)acetyl-CoA isomerase: H9L14_08790.
- 3-Oxo-5,6-dehydrosuberyl-CoA <=> 5-Carboxy-2-pentenoyl-CoA. 3-Oxo-5,6-dehydrosuberyl-CoA + CoA <=> 5-Carboxy-2-pentenoyl-CoA + Acetyl-CoA (R09839, EC 2.3.1.223). Catalysed by 2-(1,2-epoxy-1,2-dihydrophenyl)acetyl-CoA isomerase: H9L14_08790.
- 5-Carboxy-2-pentenoyl-CoA <=> (3S)-3-Hydroxyadipyl-CoA. 5-Carboxy-2-pentenoyl-CoA + H2O <=> (3S)-3-Hydroxyadipyl-CoA (R06942, EC 4.2.1.17). Catalysed by enoyl-CoA hydratase: H9L14_00845.
- Coproporphyrin III <=> Fe-coproporphyrin III. Fe-coproporphyrin III + 2 H+ <=> Coproporphyrin III + Fe2+ (R11329, EC 4.99.1.9). Catalysed by protoporphyrin/coproporphyrin ferrochelatase: H9L14_11680.
- L-Tryptophan <=> L-Formylkynurenine. L-Tryptophan + Oxygen <=> L-Formylkynurenine (R00678, EC 1.13.11.11). Catalysed by tryptophan 2,3-dioxygenase: H9L14_13410.
- Quinolinate <=> Nicotinate D-ribonucleotide. Nicotinate D-ribonucleotide + Diphosphate + CO2 <=> Quinolinate + 5-Phospho-alpha-D-ribose 1-diphosphate (R03348, EC 2.4.2.19). Catalysed by nicotinate-nucleotide pyrophosphorylase (carboxylating): nadC (H9L14_09050).
- Oxaloacetate <=> Phosphoenolpyruvate. ATP + Oxaloacetate <=> ADP + Phosphoenolpyruvate + CO2 (R00341, EC 4.1.1.49). Catalysed by phosphoenolpyruvate carboxykinase (ATP): H9L14_05475.
- Glycine <=> 5-Aminolevulinate. Succinyl-CoA + Glycine <=> 5-Aminolevulinate + CoA + CO2 (R00830, EC 2.3.1.37). Catalysed by 5-aminolevulinate synthase: hemA (H9L14_07660).
- Anthraniloyl-CoA <=> 2-Methylquinolin-4-ol. Anthraniloyl-CoA + 2 Malonyl-CoA <=> 2-Methylquinolin-4-ol + 3 CO2 + 3 CoA (R12049, EC 2.3.1.-). Catalysed by acyl carrier protein: H9L14_08280.
- Indoleglycerol phosphate <=> Indole. Indoleglycerol phosphate <=> Indole + D-Glyceraldehyde 3-phosphate (R02340, EC 4.2.1.20). Catalysed by tryptophan synthase beta chain: trpB (H9L14_11725).
- 3-Methyl-2-oxobutanoic acid <=> 2-Dehydropantoate. 5,10-Methylenetetrahydrofolate + 3-Methyl-2-oxobutanoic acid + H2O <=> Tetrahydrofolate + 2-Dehydropantoate (R01226, EC 2.1.2.11). Catalysed by 3-methyl-2-oxobutanoate hydroxymethyltransferase: panB (H9L14_10755).
- Pantetheine 4'-phosphate <=> Dephospho-CoA. ATP + Pantetheine 4'-phosphate <=> Diphosphate + Dephospho-CoA (R03035, EC 2.7.7.3). Catalysed by pantetheine-phosphate adenylyltransferase: coaD (H9L14_04130).
- 7-Carboxy-7-carbaguanine <=> 7-Cyano-7-carbaguanine. 2 ATP + Ammonia + 7-Carboxy-7-carbaguanine <=> 2 AMP + 2 Diphosphate + 7-Cyano-7-carbaguanine (R09978, EC 6.3.4.20). Catalysed by 7-cyano-7-deazaguanine synthase: queC (H9L14_08110).
- 7-Cyano-7-carbaguanine <=> 7-Aminomethyl-7-carbaguanine. 7-Aminomethyl-7-carbaguanine + 2 NADP+ <=> 7-Cyano-7-carbaguanine + 2 NADPH + 2 H+ (R07605, EC 1.7.1.13). Catalysed by 7-cyano-7-deazaguanine reductase: queF (H9L14_10555).
- Shikimate <=> Shikimate 3-phosphate. ATP + Shikimate <=> ADP + Shikimate 3-phosphate (R02412, EC 2.7.1.71). Catalysed by shikimate kinase: H9L14_03840.
- Acetate <=> Acetyl-CoA. ATP + Acetate + CoA <=> AMP + Diphosphate + Acetyl-CoA (R00235, EC 6.2.1.1). Catalysed by acetyl-CoA synthetase: acs (H9L14_02040).
- D-Glucose 1-phosphate <=> UDP-glucose. UTP + D-Glucose 1-phosphate <=> Diphosphate + UDP-glucose (R00289, EC 2.7.7.9). Catalysed by UTP--glucose-1-phosphate uridylyltransferase: galU (H9L14_12510).
- 10-Formyltetrahydrofolate <=> 5,10-Methenyltetrahydrofolate. 5,10-Methenyltetrahydrofolate + H2O <=> 10-Formyltetrahydrofolate + H+ (R01655, EC 3.5.4.9). Catalysed by methylenetetrahydrofolate dehydrogenase (NADP+) / methenyltetrahydrofolate cyclohydrolase: folD (H9L14_12555).
- 5,10-Methenyltetrahydrofolate <=> 5,10-Methylenetetrahydrofolate. 5,10-Methylenetetrahydrofolate + NADP+ <=> 5,10-Methenyltetrahydrofolate + NADPH (R01220, EC 1.5.1.5). Catalysed by methylenetetrahydrofolate dehydrogenase (NADP+) / methenyltetrahydrofolate cyclohydrolase: folD.
- 5,10-Methylenetetrahydrofolate <=> 5-Methyltetrahydrofolate. 5-Methyltetrahydrofolate + NAD+ <=> 5,10-Methylenetetrahydrofolate + NADH + H+ (R07168, EC 1.5.1.54). Catalysed by methylenetetrahydrofolate reductase (NADH): metF (H9L14_10130).
- 2-Oxo-3-hydroxy-4-phosphobutanoate <=> O-Phospho-4-hydroxy-L-threonine. O-Phospho-4-hydroxy-L-threonine + 2-Oxoglutarate <=> 2-Oxo-3-hydroxy-4-phosphobutanoate + L-Glutamate (R05085, EC 2.6.1.52). Catalysed by phosphoserine aminotransferase: H9L14_01790.
- 3-Amino-2-oxopropyl phosphate <=> Pyridoxine phosphate. 3-Amino-2-oxopropyl phosphate + 1-Deoxy-D-xylulose 5-phosphate <=> Pyridoxine phosphate + Orthophosphate + 2 H2O (R05838, EC 2.6.99.2). Catalysed by pyridoxine 5-phosphate synthase: H9L14_14425.
- Pyridoxine phosphate <=> Pyridoxal phosphate. Pyridoxine phosphate + Oxygen <=> Hydrogen peroxide + Pyridoxal phosphate (R00278, EC 1.4.3.5). Catalysed by pyridoxamine 5'-phosphate oxidase: pdxH (H9L14_01750).
- L-Tryptophan <=> Tryptamine. L-Tryptophan <=> Tryptamine + CO2 (R00685, EC 4.1.1.105, 4.1.1.28). Catalysed by aromatic-L-amino-acid/L-tryptophan decarboxylase: H9L14_03575.
- Pimeloyl-[acyl-carrier protein] <=> 8-Amino-7-oxononanoate. Pimeloyl-[acyl-carrier protein] + L-Alanine <=> 8-Amino-7-oxononanoate + Acyl-carrier protein + CO2 (R10124, EC 2.3.1.47). Catalysed by 8-amino-7-oxononanoate synthase: H9L14_01855.
- Pimeloyl-CoA <=> 8-Amino-7-oxononanoate. Pimeloyl-CoA + L-Alanine <=> 8-Amino-7-oxononanoate + CoA + CO2 (R03210, EC 2.3.1.47). Catalysed by 8-amino-7-oxononanoate synthase: H9L14_01855.
- Maleamate <=> Maleic acid. Maleic acid + Ammonia <=> Maleamate + H2O (R03540, EC 3.5.1.107). Catalysed by maleamate amidohydrolase: H9L14_04580.
- L-Threonine <=> 2-Oxobutanoate. L-Threonine <=> 2-Oxobutanoate + Ammonia (R00996, EC 4.3.1.19). Catalysed by threonine dehydratase: H9L14_01865, H9L14_06405, H9L14_10050.
- L-Tryptophan <=> 7-Chloro-L-tryptophan. L-Tryptophan + FADH2 + Cl- + Oxygen + H+ <=> 7-Chloro-L-tryptophan + FAD + 2 H2O (R09570, EC 1.14.19.9). Catalysed by tryptophan 7-halogenase: H9L14_09665.
- dTMP <=> dTDP. ATP + dTMP <=> ADP + dTDP (R02094, EC 2.7.4.9). Catalysed by dTMP kinase: tmk (H9L14_06230).
- dTDP <=> dTTP. ATP + dTDP <=> ADP + dTTP (R02093, EC 2.7.4.6). Catalysed by nucleoside-diphosphate kinase: ndk.
- L-Tyrosine <=> Tyramine. L-Tyrosine <=> Tyramine + CO2 (R00736, EC 4.1.1.28). Catalysed by aromatic-L-amino-acid/L-tryptophan decarboxylase: H9L14_03575.
- UDP-N-acetyl-3-(1-carboxyvinyl)-D-glucosamine <=> UDP-N-acetylmuramate. UDP-N-acetylmuramate + NAD+ <=> UDP-N-acetyl-3-(1-carboxyvinyl)-D-glucosamine + NADH + H+ (R03191, EC 1.3.1.98). Catalysed by UDP-N-acetylmuramate dehydrogenase: murB (H9L14_10330).
- UDP-N-acetyl-3-(1-carboxyvinyl)-D-glucosamine <=> UDP-N-acetylmuramate. UDP-N-acetylmuramate + NADP+ <=> UDP-N-acetyl-3-(1-carboxyvinyl)-D-glucosamine + NADPH + H+ (R03192, EC 1.3.1.98). Catalysed by UDP-N-acetylmuramate dehydrogenase: murB.
- Ammonia <=> L-Glutamine. ATP + L-Glutamate + Ammonia <=> ADP + Orthophosphate + L-Glutamine (R00253, EC 6.3.1.2). Catalysed by glutamine synthetase: glnA (H9L14_08530).
- N-(5-Phospho-D-ribosyl)anthranilate <=> 1-(2-Carboxyphenylamino)-1-deoxy-D-ribulose 5-phosphate (R03509, EC 5.3.1.24). Catalysed by indole-3-glycerol phosphate synthase / phosphoribosylanthranilate isomerase: trpCF (H9L14_11720).
- 1-(2-Carboxyphenylamino)-1-deoxy-D-ribulose 5-phosphate <=> Indoleglycerol phosphate. 1-(2-Carboxyphenylamino)-1-deoxy-D-ribulose 5-phosphate <=> Indoleglycerol phosphate + CO2 + H2O (R03508, EC 4.1.1.48). Catalysed by indole-3-glycerol phosphate synthase / phosphoribosylanthranilate isomerase: trpCF.
- Indoleglycerol phosphate <=> L-Tryptophan. L-Serine + Indoleglycerol phosphate <=> L-Tryptophan + D-Glyceraldehyde 3-phosphate + H2O (R02722, EC 4.2.1.20). Catalysed by tryptophan synthase beta chain: trpB.
